One subsystem of filtered-Reactions.tbl (DriesClose/Validation-PaRMMoSaHN), a genome-scale metabolic model of an organism or community that the file does not name: 13 reactions and 4 genes.

1. quinone reductase, EC 7.1.1.2, 1.6.5.3
   H+ + NADH + Menaquinone 7 => NAD + mql7  (cytosol)
   Genes: MAHDIM_00650 or MAHDIM_02340

2. NADH:ubiquinone oxidoreductase, EC 7.1.1.2, 1.6.5.3
   H+ + NADH + Q => NAD + QH2  (cytosol)
   Genes: MAHDIM_02340 or MAHDIM_04855 or MAHDIM_04860

3. NADH dehydrogenase (ubiquinone-8 & 3 protons) (periplasm), EC 7.1.1.2, 1.6.5.3
   5 H+ [cytosol] + NADH [cytosol] + Ubiquinone-8 [cytosol] <=> NAD [cytosol] + 4 H+ [extracellular space] + Ubiquinol-8 [cytosol]
   Genes: MAHDIM_02340

4. dihydronicotinamide adenine dinucleotide-coenzyme Q reductase, EC 7.1.1.2, 1.6.5.3
   H+ + NADH + Ubiquinone-8 => NAD + Ubiquinol-8  (cytosol)
   Genes: MAHDIM_02340

5. Complex I dehydrogenase, EC 7.1.1.2, 1.6.5.3
   H+ + NADH + Ubiquinone-6 => NAD + Ubiquinol-6  (cytosol)
   Genes: MAHDIM_02340

6. NADH dehydrogenase (menaquinone-7 & 4 protons), EC 7.1.1.2, 1.6.5.3
   5 H+ [cytosol] + NADH [cytosol] + Menaquinone 7 [cytosol] => NAD [cytosol] + 4 H+ [extracellular space] + mql7 [cytosol]
   Genes: MAHDIM_02340

7. NADH dehydrogenase (methylmenaquinone-7 & 4 protons), EC 7.1.1.2, 1.6.5.3
   5 H+ [cytosol] + NADH [cytosol] + methylmenaquinone 7 [cytosol] <=> NAD [cytosol] + 4 H+ [extracellular space] + methymenaquinol 7 [cytosol]
   Genes: MAHDIM_02340

8. NADH dehydrogenase (menaquinone-8 & 0 protons), EC 7.1.1.2, 1.6.5.3
   H+ + NADH + Menaquinone 8 => NAD + Menaquinol 8  (cytosol)
   Genes: MAHDIM_02340

9. NADH dehydrogenase (menaquinone-8 & 3 protons) (periplasm), EC 7.1.1.2, 1.6.5.3
   NAD [cytosol] + 3 H+ [extracellular space] + Menaquinol 8 [cytosol] => 4 H+ [cytosol] + NADH [cytosol] + Menaquinone 8 [cytosol]
   Genes: MAHDIM_02340

10. NADH dehydrogenase (menaquinone-8 & 2 protons), EC 7.1.1.2, 1.6.5.3
   3 H+ [cytosol] + NADH [cytosol] + Menaquinone 8 [cytosol] => NAD [cytosol] + 2 H+ [extracellular space] + Menaquinol 8 [cytosol]
   Genes: MAHDIM_02340

11. NADH dehydrogenase (demethylmenaquinone-8 & 3 protons) (periplasm), EC 7.1.1.2, 1.6.5.3
   NAD [cytosol] + 3 H+ [extracellular space] + 2-Demethylmenaquinol 8 [cytosol] => 4 H+ [cytosol] + NADH [cytosol] + 2-Demethylmenaquinone 8 [cytosol]
   Genes: MAHDIM_02340

12. quinone reductase, EC 7.1.1.2, 1.6.5.3
   H+ + NADH + 2-Demethylmenaquinone 8 => NAD + 2-Demethylmenaquinol 8  (cytosol)
   Genes: MAHDIM_00650 or MAHDIM_02340

13. NADH dehydrogenase (demethylmenaquinone-8 & 2.8 protons), EC 7.1.1.2, 1.6.5.3
   3.8 H+ [cytosol] + NADH [cytosol] + 2-Demethylmenaquinone 8 [cytosol] => NAD [cytosol] + 2.8 H+ [extracellular space] + 2-Demethylmenaquinol 8 [cytosol]
   Genes: MAHDIM_02340

Genes: MAHDIM_00650, MAHDIM_02340, MAHDIM_04855, MAHDIM_04860

Subsystem: aerobic respiration III (alternative oxidase pathway)